Fructose and mannose metabolism in an organism or community that the file does not name
Subsystem of Tepidimicrobiaceae_MAG_10__testmultiplegenomes_RAST_fbamodel_SEED_model (TheMEMOLab/SalmonMicrobialGenomeAtlas_SMGA), a genome-scale metabolic model of an organism or community that the file does not name. It holds 5 reactions and 4 genes.
The model file names no subsystems; reactions are grouped by the subsystem or pathway that their identifiers have in BiGG, VMH, KEGG or MetaCyc, so a group may be only a fragment of its pathway.

1. D-Fructose 1-phosphate D-glyceraldehyde-3-phosphate-lyase (rxn01870_c0), EC 4.1.2.13
   D-fructose-1-phosphate ⇌ Glycerone-phosphate + D-Glyceraldehyde  (cytosol_0)
   Genes: Tepidimicrobiaceae_MAG_10__testmultiplegenomes.RAST.CDS.1094

2. D-sorbitol-6-phosphate:NAD 2-oxidoreductase (rxn03886_c0), EC 1.1.1.140
   NAD + Sorbitol 6-phosphate ⇌ NADH + H+ + D-fructose-6-phosphate  (cytosol_0)
   Genes: Tepidimicrobiaceae_MAG_10__testmultiplegenomes.RAST.CDS.571

3. D-Mannose 6-phosphate 1,6-phosphomutase (rxn01329_c0), EC 5.4.2.8
   D-mannose-6-phosphate ⇌ D-Mannose1-phosphate  (cytosol_0)
   Genes: Tepidimicrobiaceae_MAG_10__testmultiplegenomes.RAST.CDS.384 or Tepidimicrobiaceae_MAG_10__testmultiplegenomes.RAST.CDS.1276

4. GTP:alpha-D-mannose-1-phosphate guanylyltransferase (rxn00641_c0), EC 2.7.7.13
   GTP + D-Mannose1-phosphate → PPi + GDP-mannose  (cytosol_0)
   Genes: Tepidimicrobiaceae_MAG_10__testmultiplegenomes.RAST.CDS.384

5. GDP:D-mannose-1-phosphate guanylyltransferase (rxn00640_c0), EC 2.7.7.22
   GDP + D-Mannose1-phosphate → Phosphate + GDP-mannose  (cytosol_0)
   Genes: Tepidimicrobiaceae_MAG_10__testmultiplegenomes.RAST.CDS.384